AGORA2 Escherichia coli O157 H7 str EC4115: Arginine and proline metabolism
Organism: Escherichia coli O157 H7 str EC4115
36 reactions and 36 genes.

1. 5-deoxyadenosine nuclosidase
   5-Deoxyadenosine + Water → 5-deoxyribose + Adenine  (cytosol)

2. Trans-aconitate methyltransferase, EC 2.1.1.144
   trans-Aconitate + S-Adenosyl-L-methionine → E-3-carboxy-2-pentenedioate 6-methyl ester + S-Adenosyl-L-homocysteine  (cytosol)
   Genes: ECH74115_RS10925
   MetaNetX MNXR441

3. acetylornithine transaminase, EC 2.6.1.11
   N(2)-acetyl-L-ornithine + 2-Oxoglutarate ⇌ 2-acetamido-5-oxopentanoate + L-glutamate  (cytosol)
   Genes: 444450.8.5286_7.peg
   MetaNetX MNXR30610

4. glutamate 5-kinase, EC 2.7.2.11
   ATP + L-glutamate → ADP + L-Glutamate 5-phosphate  (cytosol)
   Genes: 444450.8.413.peg
   MetaNetX MNXR32778

5. Glutamate-5-semialdehyde dehydrogenase, reversible, EC 1.2.1.41
   L-Glutamate 5-phosphate + proton + Nicotinamide adenine dinucleotide phosphate - reduced ⇌ L-Glutamate 5-semialdehyde + Nicotinamide adenine dinucleotide phosphate + hydrogenphosphate  (cytosol)
   Genes: ECH74115_RS01960
   MetaNetX MNXR2454

6. ornithine transacetylase, EC 2.3.1.35
   N(2)-acetyl-L-ornithine + L-glutamate ⇌ N-acetyl-L-glutamate(2-) + Ornithine  (cytosol)
   Genes: 444450.8.5285.peg
   MetaNetX MNXR32051

7. acetylglutamate kinase, EC 2.7.2.8
   N-acetyl-L-glutamate(2-) + ATP → N-acetyl-L-gamma-glutamyl phosphate(3-) + ADP  (cytosol)
   Genes: ECH74115_RS26945
   MetaNetX MNXR382

8. Adenosylmethionine Decarboxylase, EC 4.1.1.50
   S-Adenosyl-L-methionine + proton → S-Adenosylmethioninamine + Carbon dioxide  (cytosol)
   Genes: ECH74115_RS01180
   Rhea 15984; KEGG R00178; MetaNetX MNXR95455

9. allophanate hydrolase, EC 3.5.1.54
   Allophanate + Water + 3 proton → 2 Carbon dioxide + 2 Ammonium  (cytosol)
   Genes: ECH74115_RS04365 and ECH74115_RS04370
   MetaNetX MNXR81667

10. amidase, EC 3.5.1.4
   4-Guanidinobutanamide + Water → 4-Guanidinobutanoate + Ammonium  (cytosol)
   Genes: ECH74115_RS01840
   MetaNetX MNXR81677

11. amidase, EC 3.5.1.4
   Water + 2-Phenylacetamide → Ammonium + phenylacetate  (cytosol)
   Genes: ECH74115_RS01840
   MetaNetX MNXR81678

12. amidase, EC 3.5.1.4
   Acetamide + Water → Acetate + Ammonium  (cytosol)
   Genes: ECH74115_RS01840
   MetaNetX MNXR81680

13. amidase, EC 3.5.1.4
   Acrylamide + Water → acrylate + Ammonium  (cytosol)
   Genes: ECH74115_RS01840
   MetaNetX MNXR81681

14. arginine decarboxylase, EC 4.1.1.19
   L-arginine + proton → agmatinium(2+) + Carbon dioxide  (cytosol)
   Genes: ECH74115_RS27910 or ECH74115_RS21140
   MetaNetX MNXR778

15. agmatinase, EC 3.5.3.11
   agmatinium(2+) + Water → Putrescine + Urea  (cytosol)
   Genes: ECH74115_RS21130
   MetaNetX MNXR558

16. Putrescine Transaminase, EC 2.6.1.29
   2-Oxoglutarate + Putrescine → 4-Aminobutanal + L-glutamate  (cytosol)
   Genes: ECH74115_RS21870
   MetaNetX MNXR32288

17. urease, EC 3.5.1.5
   Water + 2 proton + Urea → Carbon dioxide + 2 Ammonium  (cytosol)
   Genes: (ECH74115_RS06990 and ECH74115_RS06985 and ECH74115_RS06980) or (ECH74115_RS07005 and ECH74115_RS06995 and ECH74115_RS06975 and ECH74115_RS07000)
   MetaNetX MNXR84402

18. Arginine succinyltransferase, EC 2.3.1.109
   L-arginine + Succinyl-CoA → Coenzyme A + proton + N2-Succinyl-L-arginine  (cytosol)
   Genes: ECH74115_RS12585
   MetaNetX MNXR879

19. Succinylarginine dihydrolase, EC 2.6.1.69
   2 Water + 2 proton + N2-Succinyl-L-arginine → Carbon dioxide + 2 Ammonium + N2-Succinyl-L-ornithine  (cytosol)
   Genes: ECH74115_RS12575
   MetaNetX MNXR84149

20. Succinylornithine transaminase, EC 2.6.1.81
   2-Oxoglutarate + N2-Succinyl-L-ornithine → L-glutamate + N2-Succinyl-L-glutamate 5-semialdehyde  (cytosol)
   Genes: ECH74115_RS12590
   MetaNetX MNXR32423

21. Succinylglutamic semialdehyde dehydrogenase, EC 1.2.1.71
   Water + Nicotinamide adenine dinucleotide + N2-Succinyl-L-glutamate 5-semialdehyde → 2 proton + Nicotinamide adenine dinucleotide - reduced + N2-Succinyl-L-glutamate  (cytosol)
   Genes: ECH74115_RS12580
   MetaNetX MNXR4831

22. Succinylglutamate desuccinylase, EC 3.5.1.96
   Water + N2-Succinyl-L-glutamate → L-glutamate + Succinate  (cytosol)
   Genes: ECH74115_RS12570
   MetaNetX MNXR32394

23. Carbamate kinase
   ATP + Carbon dioxide + Ammonium → ADP + Carbamoyl phosphate + 2 proton  (cytosol)
   Genes: ECH74115_RS02465 or ECH74115_RS03530

24. L-Erythro-4-Hydroxyglutamate:2-Oxoglutarate Aminotransferase, EC 2.6.1.1
   2-Oxoglutarate + erythro-4-hydroxy-L-glutamate(1-) → 4-hydroxy-2-oxoglutarate(2-) + L-glutamate  (cytosol)
   Genes: ECH74115_RS05845
   MetaNetX MNXR33771

25. 2-dehydro-3-deoxy-phosphogluconate aldolase, EC 4.1.2.14
   4-hydroxy-2-oxoglutarate(2-) ⇌ glyoxylate + Pyruvate  (cytosol)
   Genes: ECH74115_RS13165 and ECH74115_RS13165
   MetaNetX MNXR1487

26. gamma-glutamyl-gamma aminobutyric acid dehydrogenase, EC 1.2.1.-
   gamma-glutamyl-gamma-butyraldehyde + Water + Nicotinamide adenine dinucleotide phosphate ⇌ gamma-glutamyl-gamma aminobutyric acid + 2 proton + Nicotinamide adenine dinucleotide phosphate - reduced  (cytosol)
   Genes: ECH74115_RS09995
   MetaNetX MNXR2598

27. Gamma-glutamyl-gamma aminobutyric acid dehydrogenase, NAD, EC 1.2.1.-
   gamma-glutamyl-gamma-butyraldehyde + Water + Nicotinamide adenine dinucleotide ⇌ gamma-glutamyl-gamma aminobutyric acid + 2 proton + Nicotinamide adenine dinucleotide - reduced  (cytosol)
   Genes: ECH74115_RS09995
   MetaNetX MNXR85589

28. methylthioadenosine nucleosidase, EC 3.2.2.16
   5-Methylthioadenosine + Water → 5-Methylthio-D-ribose + Adenine  (cytosol)
   Genes: ECH74115_RS01380 and ECH74115_RS01380
   MetaNetX MNXR3638

29. L-ProlineNADP+ 5-oxidoreductase, EC 1.5.1.2
   Nicotinamide adenine dinucleotide phosphate + L-proline ⇌ 1-Pyrroline-5-carboxylate + 2 proton + Nicotinamide adenine dinucleotide phosphate - reduced  (cytosol)
   Genes: ECH74115_RS02800
   MetaNetX MNXR7299

30. L-ProlineNAD+ 5-Oxidoreductase, EC 1.5.1.2, 1.5.99.8
   Nicotinamide adenine dinucleotide + L-proline → 1-Pyrroline-5-carboxylate + 2 proton + Nicotinamide adenine dinucleotide - reduced  (cytosol)
   Genes: ECH74115_RS02800
   Rhea 14108; KEGG R01248; MetaNetX MNXR102303

31. Proline Dehydrogenase, EC 1.5.-.-, 1.5.99.8
   Flavin adenine dinucleotide oxidized + L-proline → 1-Pyrroline-5-carboxylate + Flavin adenine dinucleotide reduced + proton  (cytosol)
   Genes: ECH74115_RS06650
   KEGG R10507; MetaNetX MNXR103187

32. Proline dehydrogenase (trans-4-Hydroxy-L-proline), EC 1.5.99.8
   trans-4-hydroxy-L-proline + Flavin adenine dinucleotide oxidized ⇌ L-1-Pyrroline-3-hydroxy-5-carboxylate + Flavin adenine dinucleotide reduced + proton  (cytosol)
   Genes: ECH74115_RS06650
   MetaNetX MNXR85051

33. Glutathionylspermidine amidase, EC 3.5.1.78
   Glutathionylspermidine + Water → Reduced glutathione + Spermidine  (cytosol)
   Genes: ECH74115_RS21440
   MetaNetX MNXR2822

34. Glutathionylspermidine synthetase, EC 6.3.1.8
   ATP + Reduced glutathione + Spermidine → ADP + Glutathionylspermidine + proton + hydrogenphosphate  (cytosol)
   Genes: ECH74115_RS21440
   MetaNetX MNXR2823

35. Spermidine acetyltransferase, EC 2.3.1.57
   Acetyl-CoA + Spermidine → N(1)-acetylspermidinium(2+) + Coenzyme A + proton  (cytosol)
   Genes: ECH74115_RS11735
   MetaNetX MNXR104491

36. Spermidine acetyltransferase (N8), EC 2.3.1.57, 2.6.1.29
   Acetyl-CoA + Spermidine → Coenzyme A + proton + N(8)-acetylspermidinium(2+)  (cytosol)
   Genes: ECH74115_RS11735
   MetaNetX MNXR104492

Genes: ECH74115_RS26945, ECH74115_RS10925, 444450.8.5286_7.peg, ECH74115_RS01180, ECH74115_RS21130, ECH74115_RS04365, ECH74115_RS04370, ECH74115_RS01840, ECH74115_RS27910, ECH74115_RS21140, ECH74115_RS12585, ECH74115_RS02465, ECH74115_RS03530, ECH74115_RS13165, ECH74115_RS05845, ECH74115_RS01960, ECH74115_RS09995, 444450.8.413.peg, ECH74115_RS21440, ECH74115_RS01380, 444450.8.5285.peg, ECH74115_RS02800, ECH74115_RS06650, ECH74115_RS21870, ECH74115_RS12575, ECH74115_RS12570, ECH74115_RS12580, ECH74115_RS12590, ECH74115_RS11735, ECH74115_RS06990, ECH74115_RS06985, ECH74115_RS06980, ECH74115_RS07005, ECH74115_RS06995, ECH74115_RS06975, ECH74115_RS07000